GCF_009876425.1 (pascalaldo/bigg_models_data): Nucleotide Metabolism
Organism: an organism or community that the file does not name
43 reactions and 14 genes.
The model file names no subsystems; reactions are grouped by the subsystem or pathway that their identifiers have in BiGG, VMH, KEGG or MetaCyc, so a group may be only a fragment of its pathway.

reaction | equation | compartment | EC | gene rule | PMID
Adenylate kinase (Inorganic triphosphate) | AMP + Inorganic triphosphate <=> ADP + Diphosphate | cytosol | 2.7.4.3 | CLOINNGCF_009876425_18070 | -
Adenylate kinase (Inorganic triphosphate) | AMP + Inorganic triphosphate <=> ADP + Diphosphate | cytosol | - | CLOINNGCF_009876425_18070 | -
NCAIR synthetase and NCAIR mutase | 5-amino-1-(5-phospho-D-ribosyl)imidazole + ATP + Bicarbonate => 5-amino-1-(5-phospho-D-ribosyl)imidazole-4-carboxylate + ADP + H+ + Phosphate | cytosol | - | CLOINNGCF_009876425_13255 | -
DTTP cytidine 5'-phosphotransferase | Cytidine + DTTP <=> CMP + DTDP + H+ | cytosol | - | CLOINNGCF_009876425_22100 | -
NAD kinase dTTP | DTTP + NAD+ <=> DTDP + NADP+ + H+ | cytosol | - | CLOINNGCF_009876425_13775 | -
CMP deaminase | CMP + H2O + H+ => Ammonium + UMP | cytosol | 3.5.4.12 | CLOINNGCF_009876425_09620 | -
CTP synthase  NH3 | ATP + Ammonium + UTP => ADP + CTP + 2 H+ + Phosphate | cytosol | 6.3.4.2 | CLOINNGCF_009876425_05690 | -
Cytidine kinase (ATP) | ATP + Cytidine => ADP + CMP + H+ | cytosol | - | CLOINNGCF_009876425_22100 | -
Cytidine kinase (GTP) | Cytidine + GTP => CMP + GDP + H+ | cytosol | - | CLOINNGCF_009876425_22100 | -
Cytidylate kinase (dCMP,dGTP) | Cytidine + DGTP <=> CMP + DGDP + H+ | cytosol | - | CLOINNGCF_009876425_22100 | -
DATP cytidine 5'-phosphotransferase | Cytidine + DATP => CMP + DADP + H+ | cytosol | - | CLOINNGCF_009876425_22100 | -
DATP uridine 5'-phosphotransferase | DATP + Uridine => DADP + UMP + H+ | cytosol | - | CLOINNGCF_009876425_22100 | -
DCTP cytidine 5'-phosphotransferase | Cytidine + DCTP => CMP + DCDP + H+ | cytosol | - | CLOINNGCF_009876425_22100 | -
DGTP uridine 5'-phosphotransferase | DGTP + Uridine => DGDP + UMP + H+ | cytosol | - | CLOINNGCF_009876425_22100 | -
Dihydoorotic acid dehydrogenase NAD | (S)-Dihydroorotate + NAD+ => H+ + NADH + Orotate | cytosol | - | CLOINNGCF_009876425_21415 and CLOINNGCF_009876425_21420 | -
Deoxyribokinase | ATP + Deoxyribose => 2-Deoxy-D-ribose 5-phosphate + ADP + H+ | cytosol | - | CLOINNGCF_009876425_00425 | -
DTTP uridine 5'-phosphotransferase | DTTP + Uridine => DTDP + UMP + H+ | cytosol | - | CLOINNGCF_009876425_22100 | -
DUTP cytidine 5'-phosphotransferase | Cytidine + DUTP => CMP + DUDP + H+ | cytosol | - | CLOINNGCF_009876425_22100 | -
Deoxyuridine phosphorylase | Deoxyuridine + Phosphate <=> 2-Deoxy-D-ribose 1-phosphate + Uracil | cytosol | - | CLOINNGCF_009876425_03550 or CLOINNGCF_009876425_05355 | -
Purine-nucleoside phosphorylase (Deoxyadenosine) | Deoxyadenosine + Phosphate <=> 2-Deoxy-D-ribose 1-phosphate + Adenine | cytosol | - | CLOINNGCF_009876425_03550 | -
Purine-nucleoside phosphorylase (Deoxyguanosine) | Deoxyguanosine + Phosphate <=> 2-Deoxy-D-ribose 1-phosphate + Guanine | cytosol | - | CLOINNGCF_009876425_03550 | -
Purine-nucleoside phosphorylase (Deoxyinosine) | Deoxyinosine + Phosphate <=> 2-Deoxy-D-ribose 1-phosphate + Hypoxanthine | cytosol | - | CLOINNGCF_009876425_03550 | -
Purine-nucleoside phosphorylase (Inosine) | Inosine + Phosphate <=> Hypoxanthine + Alpha-D-Ribose 1-phosphate | cytosol | - | CLOINNGCF_009876425_03550 | -
Purine-nucleoside phosphorylase (Adenosine) | Adenosine + Phosphate <=> Adenine + Alpha-D-Ribose 1-phosphate | cytosol | - | CLOINNGCF_009876425_03550 | -
Purine-nucleoside phosphorylase (Xanthosine) | Phosphate + Xanthosine <=> Alpha-D-Ribose 1-phosphate + Xanthine | cytosol | - | CLOINNGCF_009876425_03550 | -
Pyrimidine-nucleoside phosphorylase (cytosine) | Cytidine + Phosphate <=> Cytosine + Alpha-D-Ribose 1-phosphate | cytosol | - | CLOINNGCF_009876425_05355 | -
DUTP uridine 5'-phosphotransferase | DUTP + Uridine => DUDP + UMP + H+ | cytosol | - | CLOINNGCF_009876425_22100 | -
5-Methylcytosine aminohydrolase | 5-Methylcytosine + H2O + H+ => Ammonium + Thymine | cytosol | 3.5.4.1 | CLOINNGCF_009876425_13805 | -
Nucleoside triphosphate pyrophosphorylase (ditp) | DITP(4-) + H2O => DIMP C10H12N4O7P + Diphosphate + H+ | cytosol | - | CLOINNGCF_009876425_16760 | -
Nucleoside triphosphate pyrophosphorylase (xtp) | H2O + XTP => Diphosphate + Xanthosine 5'-phosphate + H+ | cytosol | - | CLOINNGCF_009876425_16760 | -
Nucleoside triphosphate pyrophosphorylase (dgtp) | DGTP + H2O => DGMP + Diphosphate + H+ | cytosol | - | CLOINNGCF_009876425_16760 | -
Nucleoside triphosphate pyrophosphorylase (gtp) | GTP + H2O => GMP + Diphosphate + H+ | cytosol | - | CLOINNGCF_009876425_16760 | -
Nucleoside triphosphate pyrophosphorylase (utp) | H2O + UTP => Diphosphate + UMP + H+ | cytosol | - | CLOINNGCF_009876425_16760 | -
Nucleoside triphosphate pyrophosphorylase (itp) | H2O + ITP => IMP + Diphosphate + H+ | cytosol | - | CLOINNGCF_009876425_16760 | -
Purine-nucleoside phosphorylase (Guanosine) | Guanosine + Phosphate => Guanine + Alpha-D-Ribose 1-phosphate | cytosol | - | CLOINNGCF_009876425_03550 | -
Pyrimidine-nucleoside phosphorylase (uracil) | Phosphate + Uridine => Alpha-D-Ribose 1-phosphate + Uracil | cytosol | - | CLOINNGCF_009876425_05355 | -
UTP cytidine 5'-phosphotransferase | Cytidine + UTP => CMP + UDP + H+ | cytosol | - | CLOINNGCF_009876425_22100 | -
DCTP uridine 5'-phosphotransferase | DCTP + Uridine => DCDP + UMP + H+ | cytosol | - | CLOINNGCF_009876425_22100 | -
UTP uridine 5'-phosphotransferase | Uridine + UTP => UDP + UMP + H+ | cytosol | - | CLOINNGCF_009876425_22100 | -
Uridine kinase (ATP:Uridine) | ATP + Uridine => ADP + UMP + H+ | cytosol | - | CLOINNGCF_009876425_22100 | -
Uridine kinase (GTP:Uridine) | GTP + Uridine => GDP + UMP + H+ | cytosol | - | CLOINNGCF_009876425_22100 | -
Uridine kinase (ITP:Uridine) | ITP + Uridine => IDP + UMP + H+ | cytosol | - | CLOINNGCF_009876425_22100 | -
ITP cytidine 5'-phosphotransferase | Cytidine + ITP => CMP + IDP + H+ | cytosol | - | CLOINNGCF_009876425_15540 | -

Genes: CLOINNGCF_009876425_18070, CLOINNGCF_009876425_13255, CLOINNGCF_009876425_22100, CLOINNGCF_009876425_09620, CLOINNGCF_009876425_05690, CLOINNGCF_009876425_21415, CLOINNGCF_009876425_21420, CLOINNGCF_009876425_00425, CLOINNGCF_009876425_03550, CLOINNGCF_009876425_05355, CLOINNGCF_009876425_13805, CLOINNGCF_009876425_13775, CLOINNGCF_009876425_16760, CLOINNGCF_009876425_15540